Inorganic Ion Transport and Metabolism in Collinsella intestinalis DSM 13280
Subsystem of EMBL GEMs Collinsella intestinalis DSM 13280, a genome-scale metabolic model of Collinsella intestinalis DSM 13280. It holds 33 reactions and 11 genes.
The model file names no subsystems; reactions are grouped by the subsystem or pathway that their identifiers have in BiGG, VMH, KEGG or MetaCyc, so a group may be only a fragment of its pathway.

- Calcium [cytosol] + Sodium [periplasm] ⇌ Sodium [cytosol] + Calcium [periplasm]. Calcium / sodium antiporter (1:1), encoded by WP_006723889.1.
- H+ [cytosol] + 2 Chloride [periplasm] → 2 Chloride [cytosol] + H+ [periplasm]. Chloride transport out via proton antiport (2:1) (periplasm), encoded by WP_006722425.1.
- ATP [cytosol] + H2O [cytosol] + Fe-enterobactin [periplasm] → ADP [cytosol] + Fe-enterobactin [cytosol] + H+ [cytosol] + Phosphate [cytosol]. Fe-enterobactin transport via ABC system (periplasm) (EC 3.6.3.34), no gene assigned.
- FADH2 + 2 Fe-enterobactin → 2 Enterochelin + FAD + 2 Fe2+ + 2 H+ in the cytosol. Fe-enterobactin reduction (Fe(III)-unloading), no gene assigned.
- Fe2+ [cytosol] + H+ [periplasm] → H+ [cytosol] + Fe2+ [periplasm]. Iron (Fe+2) transport out via proton antiport (periplasm), encoded by WP_006723065.1.
- Fe2+ [periplasm] → Fe2+ [cytosol]. Iron (+2) transport in via permease (no H+), no gene assigned.
- Enterochelin [periplasm] + H+ [periplasm] → H+ [cytosol] + Enterochelin [extracellular space]. Enterochelin transport (secretion periplasm), no gene assigned.
- H+ [periplasm] + Potassium [periplasm] → H+ [cytosol] + Potassium [cytosol]. Potassium transport in via proton symport (periplasm), encoded by WP_006723422.1.
- ATP [cytosol] + H2O [cytosol] + Magnesium [periplasm] → ADP [cytosol] + H+ [cytosol] + Magnesium [cytosol] + Phosphate [cytosol]. Magnesium (Mg+2) ABC transporter (ubtake, periplasm) (EC 3.6.3.2), encoded by WP_006722205.1 or AOBCEHNH_RS07790.
- Mn2+ [cytosol] + H+ [periplasm] → H+ [cytosol] + Mn2+ [periplasm]. Manganese (Mn+2) transport out via proton antiport (periplasm), encoded by WP_006723065.1.
- Nitrous oxide [periplasm] ⇌ Nitrous oxide [cytosol]. Nitrious oxide transport (diffusion), spontaneous (no gene).
- Ammonium [periplasm] ⇌ Ammonium [cytosol]. Ammonia reversible transport (periplasm), spontaneous (no gene).
- O2 [periplasm] ⇌ O2 [cytosol]. O2 transport via diffusion (periplasm), spontaneous (no gene).
- H+ [periplasm] + Phosphate [periplasm] ⇌ H+ [cytosol] + Phosphate [cytosol]. Phosphate reversible transport via symport (periplasm), encoded by WP_039910211.1.
- ATP [cytosol] + H2O [cytosol] + Salmochelin-S4-Fe-III [periplasm] → ADP [cytosol] + H+ [cytosol] + Phosphate [cytosol] + Salmochelin-S4-Fe-III [cytosol]. Salmochelin S4 Fe III transport via ABC system periplasm, no gene assigned.
- Reduced FMN + 2 Salmochelin-S4-Fe-III → 2 Fe2+ + FMN + 2 H+ + 2 Salmochelin-S4 in the cytosol. Salmochelin S4 Fe III reduction Fe III unloading, no gene assigned.
- H2O + Salmochelin-S4 → Salmochelin-S2 in the periplasm. Salmochelin s4 hydrolase, no gene assigned.
- Salmochelin-S2 [periplasm] → Salmochelin-S2 [extracellular space]. Salmochelin s2 secretion, no gene assigned.
- H+ [periplasm] + Sulfate [periplasm] → H+ [cytosol] + Sulfate [cytosol]. Sulfate transport in via proton symport (periplasm to cytoplasm), encoded by WP_006723963.1.
- ATP [cytosol] + Cadmium [cytosol] + H2O [cytosol] → ADP [cytosol] + H+ [cytosol] + Phosphate [cytosol] + Cadmium [periplasm]. Cadmium (Cd+2) ABC transporter (periplasm) (EC 3.6.3.46), encoded by AOBCEHNH_RS01650.
- Cadmium [periplasm] → Cadmium [cytosol]. Cadmium (+2) transport in via permease (no H+), no gene assigned.
- Cadmium [cytosol] + H+ [periplasm] → H+ [cytosol] + Cadmium [periplasm]. Cadmium (Cd+2) transport out via proton antiport (periplasm), encoded by WP_006723065.1.
- ATP [cytosol] + Co2+ [cytosol] + H2O [cytosol] → ADP [cytosol] + H+ [cytosol] + Phosphate [cytosol] + Co2+ [periplasm]. Cobalt (Co+2) ABC transporter (periplasm), encoded by AOBCEHNH_RS01650.
- Co2+ [periplasm] → Co2+ [cytosol]. Cobalt transport in via permease (no H+), no gene assigned.
- Co2+ [cytosol] + H+ [periplasm] → H+ [cytosol] + Co2+ [periplasm]. Cobalt (Co+2) transport out via proton antiport (periplasm), encoded by WP_006723065.1.
- ATP [cytosol] + Cu2+ [cytosol] + H2O [cytosol] → ADP [cytosol] + H+ [cytosol] + Phosphate [cytosol] + Cu2+ [periplasm]. Copper (Cu+2) ABC transporter (periplasm) (EC 3.6.3.4), encoded by WP_039910306.1 or AOBCEHNH_RS01650.
- Cu2+ [periplasm] → Cu2+ [cytosol]. Copper transport in via permease (no H+), no gene assigned.
- ATP [cytosol] + H2O [cytosol] + Nickel [cytosol] → ADP [cytosol] + H+ [cytosol] + Phosphate [cytosol] + Nickel [periplasm]. Nickle (Ni+2) ABC transporter (periplasm) (EC 3.6.3.24), encoded by AOBCEHNH_RS01650.
- ATP [cytosol] + H2O [cytosol] + Nickel [periplasm] → ADP [cytosol] + H+ [cytosol] + Nickel [cytosol] + Phosphate [cytosol]. Nickel transport via ABC system (uptake, periplasm) (EC 3.6.3.24), encoded by WP_006722205.1.
- Nickel [cytosol] + H+ [periplasm] → H+ [cytosol] + Nickel [periplasm]. Nickle (Ni+2) transport out via proton antiport (periplasm), encoded by WP_006723065.1.
- ATP [cytosol] + H2O [cytosol] + Zinc [cytosol] → ADP [cytosol] + H+ [cytosol] + Phosphate [cytosol] + Zinc [periplasm]. Zinc (Zn+2) ABC transporter, efflux (periplasm) (EC 3.6.3.5), encoded by WP_006722991.1 or AOBCEHNH_RS01650.
- Zinc [periplasm] → Zinc [cytosol]. Zinc transport in via permease (no H+), no gene assigned.
- Zinc [cytosol] + H+ [periplasm] → H+ [cytosol] + Zinc [periplasm]. Zinc (Zn+2) transport out via proton antiport (periplasm), encoded by WP_006723065.1.

Genes: WP_006723889.1, AOBCEHNH_RS01650, WP_006723065.1, WP_006722425.1, WP_039910306.1, WP_006723422.1, WP_006722205.1, AOBCEHNH_RS07790, WP_039910211.1, WP_006723963.1, WP_006722991.1